Reactions with no subsystem in Limosilactobacillus fermentum (part 2 of 2)
Subsystem of Lactobacillus fermentum strain 47-7 (Tjmoutinho/Lactobacillus), a genome-scale metabolic model of Limosilactobacillus fermentum. It holds 280 reactions and 202 genes.

reaction | equation | compartment | EC | gene rule | PMID
ADP:D-fructose-6-phosphate 1-phosphotransferase | ADP + D-fructose-6-phosphate <-> AMP + 2 H+ + D-fructose-1,6-bisphosphate | cytosol | 2.7.1.146 | 1613__SBML_DOTqSBML_DOT__peg_._1818 or 1613__SBML_DOTqSBML_DOT__peg_._1871 or 1613__SBML_DOTqSBML_DOT__peg_._1875 | -
CTP:D-fructose-6-phosphate 1-phosphotransferase | CTP + D-fructose-6-phosphate <-> H+ + CDP + D-fructose-1,6-bisphosphate | cytosol | 2.7.1.11 | 1613__SBML_DOTqSBML_DOT__peg_._1411 or 1613__SBML_DOTqSBML_DOT__peg_._1636 | -
D-mannose-6-phosphate aldose-ketose-isomerase | D-mannose-6-phosphate <-> D-fructose-6-phosphate | cytosol | 5.3.1.8 | 1613__SBML_DOTqSBML_DOT__peg_._409 | -
D-glucose-6-phosphate aldose-ketose-isomerase | D-glucose-6-phosphate <-> D-fructose-6-phosphate | cytosol | 5.3.1.9 | 1613__SBML_DOTqSBML_DOT__peg_._1815 or 1613__SBML_DOTqSBML_DOT__peg_._430 | -
Maltodextrin glucosidase (maltoheptaose) | H2O + Maltoheptaose <-> D-Glucose + Maltohexaose | cytosol | - | 1613__SBML_DOTqSBML_DOT__peg_._759 | -
ATP:nucleoside-phosphate phosphotransferase | ATP + Nucleoside phosphate <-> ADP + NDP | cytosol | 2.7.4.4 | 1613__SBML_DOTqSBML_DOT__peg_._1318 | -
myristoyl-lipoteichoic acid synthesis (n=24), unlinked, D-alanine substituted | 24 ATP + 24 D-Alanine + Myristoyllipoteichoic acid (n=24), linked, unsubstituted -> 24 PPi + 24 AMP + 50 H+ + Myristoyllipoteichoic acid (n=24), linked, D-alanine substituted | cytosol | - | 1613__SBML_DOTqSBML_DOT__peg_._67 | -
diacylglycerol kinase (n-C14:1) | ATP + 1,2-Diacyl-sn-glycerol ditetradec-7-enoyl <-> ADP + 1,2-ditetradec-7-enoyl-sn-glycerol 3-phosphate | cytosol | 2.7.1.107 | 1613__SBML_DOTqSBML_DOT__peg_._878 | -
CDP-diacylglycerol synthetase (n-C14:1) | CTP + 1,2-ditetradec-7-enoyl-sn-glycerol 3-phosphate <-> PPi + H+ + CDP-1,2-ditetradec-7-enoylglycerol | cytosol | 2.7.7.41 | 1613__SBML_DOTqSBML_DOT__peg_._736 | -
O3-acetyl-L-serine:thiosulfate 2-amino-2-carboxyethyltransferase (reducing, L-cysteine-forming) | H2S2O3 + O-Acetyl-L-serine + trdrd -> Acetate + H+ + Sulfite + L-Cysteine + trdox | cytosol | 2.5.1.47, 2.5.1.49 | 1613__SBML_DOTqSBML_DOT__peg_._365 | -
NADH dehydrogenase (menaquinone-8 & 0 protons) | NADH + H+ + Menaquinone 8 -> NAD + Menaquinol 8 | cytosol | 1.6.5.3 | 1613__SBML_DOTqSBML_DOT__peg_._1139 | -
quinone reductase | NADH + H+ + 2-Demethylmenaquinone 8 <-> NAD + 2-Demethylmenaquinol 8 | cytosol | 1.6.5.2, 1.6.5.3 | 1613__SBML_DOTqSBML_DOT__peg_._1139 | -
rxn03185 | CMP-N-acetylneuraminate + GD1a <-> CMP + H+ + GT1b | cytosol | 2.4.99.8 | 1613__SBML_DOTqSBML_DOT__peg_._1323 | -
rxn02687 | NAD + (R)-Mandelate <-> NADH + H+ + Benzoylformate | cytosol | 1.1.1.379, 1.2.1.- | 1613__SBML_DOTqSBML_DOT__peg_._903 | -
ATP:sedoheptulose 1-phosphotransferase | ATP + Volemulose <-> ADP + Sedoheptulose 1-phosphate | cytosol | 2.7.1.3 | 1613__SBML_DOTqSBML_DOT__peg_._1773 | -
reduced-riboflavin:NAD+ oxidoreductase | NADH + 2 H+ + Riboflavin <-> NAD + Reduced riboflavin | cytosol | 1.5.1.30, 1.5.1.41 | 1613__SBML_DOTqSBML_DOT__peg_._1326 | -
2-Acetolactate carboxy-lyase | H+ + ALCTT -> CO2 + ACTN | cytosol | 4.1.1.5 | 1613__SBML_DOTqSBML_DOT__peg_._436 | -
NAD kinase (dTTP) | NAD + TTP <-> NADP + H+ + dTDP | cytosol | 2.7.1.23 | 1613__SBML_DOTqSBML_DOT__peg_._569 | -
methionyl aminopeptidase | H2O + gly-pro-L -> Glycine + L-Proline | cytosol | - | 1613__SBML_DOTqSBML_DOT__peg_._1507 or 1613__SBML_DOTqSBML_DOT__peg_._1329 | -
lactate oxidation | L-Lactate + Ubiquinone-8 -> Pyruvate + Ubiquinol-8 | cytosol | 1.1.2.3 | 1613__SBML_DOTqSBML_DOT__peg_._367 or 1613__SBML_DOTqSBML_DOT__peg_._599 or 1613__SBML_DOTqSBML_DOT__peg_._845 | -
2-Acetolactate pyruvate-lyase (carboxylating) | TPP + ALCTT <-> Pyruvate + 2-Hydroxyethyl-ThPP | cytosol | 2.2.1.6 | 1613__SBML_DOTqSBML_DOT__peg_._1072 | -
isopentadecanoyl-Diacylglycerol kinase | ATP + 1,2-Diisopentadecanoyl-sn-glycerol <-> ADP + 1,2-diisopentadecanoyl-sn-glycerol 3-phosphate | cytosol | 2.7.1.107 | 1613__SBML_DOTqSBML_DOT__peg_._878 | -
isopentadecanoyl-phosphatidate cytidylyltransferase | CTP + 1,2-diisopentadecanoyl-sn-glycerol 3-phosphate <-> PPi + H+ + CDP-1,2-diisopentadecanoylglycerol | cytosol | 2.7.7.41 | 1613__SBML_DOTqSBML_DOT__peg_._736 | -
Biuret amidohydrolase | H2O + H+ + Biuret <-> CO2 + NH3 + Urea | cytosol | 3.5.1.84 | 1613__SBML_DOTqSBML_DOT__peg_._1359 or 1613__SBML_DOTqSBML_DOT__peg_._608 | -
diacylglycerol kinase (n-C18:1) | ATP + 1,2-Diacyl-sn-glycerol dioctadec-11-enoyl <-> ADP + 1,2-dioctadec-11-enoyl-sn-glycerol 3-phosphate | cytosol | 2.7.1.107 | 1613__SBML_DOTqSBML_DOT__peg_._878 | -
CDP-diacylglycerol synthetase (n-C18:1) | CTP + 1,2-dioctadec-11-enoyl-sn-glycerol 3-phosphate <-> PPi + H+ + CDP-1,2-dioctadec-11-enoylglycerol | cytosol | 2.7.7.41 | 1613__SBML_DOTqSBML_DOT__peg_._736 | -
diacylglycerol kinase (n-C16:0) | ATP + 1,2-Diacyl-sn-glycerol dihexadecanoyl <-> ADP + 1,2-dihexadecanoyl-sn-glycerol 3-phosphate | cytosol | 2.7.1.107 | 1613__SBML_DOTqSBML_DOT__peg_._878 | -
CDP-diacylglycerol synthetase (n-C16:0) | CTP + 1,2-dihexadecanoyl-sn-glycerol 3-phosphate <-> PPi + H+ + CDP-1,2-dihexadecanoylglycerol | cytosol | 2.7.7.41 | 1613__SBML_DOTqSBML_DOT__peg_._736 | -
isopentadecanoyl-lipoteichoic acid synthesis (n=24), unlinked, D-alanine substituted | 24 ATP + 24 D-Alanine + Isopentadecanoyllipoteichoic acid (n=24), linked, unsubstituted -> 24 PPi + 24 AMP + 48 H+ + Isopentadecanoyllipoteichoic acid (n=24), linked, D-alanine substituted | cytosol | - | 1613__SBML_DOTqSBML_DOT__peg_._67 | -
14-methyl-trans-pentadec-2-enoyl-ACP:NAD+ oxidoreductase (A-specific) | NADH + H+ + 14-methyl-trans-pentadec-2-enoyl-ACP -> NAD + 14-methyl-pentadecanoyl-ACP | cytosol | 1.3.1.0 | 1613__SBML_DOTqSBML_DOT__peg_._336 | -
Undecaprenyl-diphospho-N-acetylmuramoyl-(N-acetylglucosamine)- | ATP + NH3 + Undecaprenyl-diphospho-N-acetylmuramoyl-(N-acetylglucosamine)-L-alanyl-D-glutamyl-L-lysyl-D-alanyl-D-alanine -> ADP + Phosphate + H+ + Undecaprenyl-diphospho-N-acetylmuramoyl-(N-acetylglucosamine)-L-alanyl-D-glutaminyl-L-lysyl-D-alanyl-D-alanine | cytosol | 6.3.1.2 | 1613__SBML_DOTqSBML_DOT__peg_._1338 | -
10-methyl-trans-undec-2-enoyl-ACP:NAD+ oxidoreductase (A-specific) | NADH + H+ + 10-methyl-trans-undec-2-enoyl-ACP -> NAD + 10-methyl-undecanoyl-ACP | cytosol | 1.3.1.0 | 1613__SBML_DOTqSBML_DOT__peg_._336 | -
10-methyl-undecanoyl-ACP:malonyl-[acyl-carrier-protein] C-acyltransferase (decarboxylating) | Malonyl-acyl-carrierprotein- + 10-methyl-undecanoyl-ACP -> CO2 + ACP + 12-methyl-3-oxo-tridecanoyl-ACP | cytosol | 2.3.1.0 | 1613__SBML_DOTqSBML_DOT__peg_._326 and 1613__SBML_DOTqSBML_DOT__peg_._330 | -
6-methyl-trans-hept-2-enoyl-ACP:NAD+ oxidoreductase (A-specific) | NADH + H+ + 6-methyl-trans-hept-2-enoyl-ACP -> NAD + 6-methyl-heptanoyl-ACP | cytosol | 1.3.1.0 | 1613__SBML_DOTqSBML_DOT__peg_._336 | -
6-methyl-heptanoyl-ACP:malonyl-[acyl-carrier-protein] C-acyltransferase (decarboxylating) | Malonyl-acyl-carrierprotein- + 6-methyl-heptanoyl-ACP -> CO2 + ACP + 8-methyl-3-oxo-nonanoyl-ACP | cytosol | 2.3.1.0 | 1613__SBML_DOTqSBML_DOT__peg_._326 and 1613__SBML_DOTqSBML_DOT__peg_._330 | -
guanylate kinase (GMP:dATP) | H+ + dATP + GMP <-> GDP + dADP | cytosol | - | 1613__SBML_DOTqSBML_DOT__peg_._1318 | -
rxn03282 | NAD + 5beta-Cholestane-3alpha,7alpha,26-triol <-> NADH + H+ + 3alpha,7alpha-Dihydroxy-5beta-cholestan-26-al | cytosol | 1.1.1.1 | 1613__SBML_DOTqSBML_DOT__peg_._1625 or 1613__SBML_DOTqSBML_DOT__peg_._1694 or 1613__SBML_DOTqSBML_DOT__peg_._180 or 1613__SBML_DOTqSBML_DOT__peg_._289 | -
Isomaltose 6-alpha-D-glucanohydrolase | H2O + Brachiose -> 2 D-Glucose | cytosol | 3.2.1.10 | 1613__SBML_DOTqSBML_DOT__peg_._759 | -
RNA transcription | -> RNA transcription | cytosol | - | 1613__SBML_DOTqSBML_DOT__peg_._1301 and 1613__SBML_DOTqSBML_DOT__peg_._15 and 1613__SBML_DOTqSBML_DOT__peg_._1586 and 1613__SBML_DOTqSBML_DOT__peg_._16 and 1613__SBML_DOTqSBML_DOT__peg_._1620 and 1613__SBML_DOTqSBML_DOT__peg_._1621 and 1613__SBML_DOTqSBML_DOT__peg_._1994 and 1613__SBML_DOTqSBML_DOT__peg_._747 and 1613__SBML_DOTqSBML_DOT__peg_._884 | -
3-Phospho-D-erythronate hydro-lyase | 3-Phospho-D-erythronate <-> H2O + Phosphoenol-4-deoxy-3-tetrulosonate | cytosol | 4.2.1.11 | 1613__SBML_DOTqSBML_DOT__peg_._1782 | -
N-Methylhexanamide amidohydrolase | H2O + N-Methylhexanamide <-> Methanamine + Hexanoate | cytosol | 3.5.1.39 | 1613__SBML_DOTqSBML_DOT__peg_._513 | -
alpha-D-Hexose 1-phosphate 1,6-phosphomutase | alpha-D-Hexose 1-phosphate <-> alpha-D-Hexose 6-phosphate | cytosol | 5.4.2.2 | 1613__SBML_DOTqSBML_DOT__peg_._28 | -
isotetradecanoyl-lipoteichoic acid synthesis (n=24), unlinked, D-alanine substituted | 24 ATP + 24 D-Alanine + Isotetradecanoyllipoteichoic acid (n=24), linked, unsubstituted -> 24 PPi + 24 AMP + 48 H+ + Isotetradecanoyllipoteichoic acid (n=24), linked, D-alanine substituted | cytosol | - | 1613__SBML_DOTqSBML_DOT__peg_._67 | -
aminopeptidase | H2O + Ala-Leu -> L-Alanine + L-Leucine | cytosol | 3.4.13.18 | 1613__SBML_DOTqSBML_DOT__peg_._1507 or 1613__SBML_DOTqSBML_DOT__peg_._1329 | -
Secondary_alcohol:NAD+ oxidoreductase | NAD + Secondary alcohol <-> NADH + H+ + Ketone | cytosol | 1.1.1.1 | 1613__SBML_DOTqSBML_DOT__peg_._1625 or 1613__SBML_DOTqSBML_DOT__peg_._1694 or 1613__SBML_DOTqSBML_DOT__peg_._180 or 1613__SBML_DOTqSBML_DOT__peg_._289 | -
myristoyl-lipoteichoic acid synthesis (n=24), linked, glucose substituted | 24 UDP-glucose + Myristoyllipoteichoic acid (n=24), linked, unsubstituted <-> 24 UDP + Myristoyllipoteichoic acid (n=24), linked, glucose substituted | cytosol | 2.4.1.52 | 1613__SBML_DOTqSBML_DOT__peg_._56 or 1613__SBML_DOTqSBML_DOT__peg_._57 | -
Protein biosynthesis | -> Protein biosynthesis | cytosol | - | (1613__SBML_DOTqSBML_DOT__peg_._1184 or 1613__SBML_DOTqSBML_DOT__peg_._1599) and (1613__SBML_DOTqSBML_DOT__peg_._1346 or 1613__SBML_DOTqSBML_DOT__peg_._275) and 1613__SBML_DOTqSBML_DOT__peg_._11 and 1613__SBML_DOTqSBML_DOT__peg_._1252 and 1613__SBML_DOTqSBML_DOT__peg_._1284 and 1613__SBML_DOTqSBML_DOT__peg_._1289 and 1613__SBML_DOTqSBML_DOT__peg_._1307 and 1613__SBML_DOTqSBML_DOT__peg_._1314 and 1613__SBML_DOTqSBML_DOT__peg_._1330 and 1613__SBML_DOTqSBML_DOT__peg_._1332 and 1613__SBML_DOTqSBML_DOT__peg_._1352 and 1613__SBML_DOTqSBML_DOT__peg_._1353 and 1613__SBML_DOTqSBML_DOT__peg_._1363 and 1613__SBML_DOTqSBML_DOT__peg_._1375 and 1613__SBML_DOTqSBML_DOT__peg_._1376 and 1613__SBML_DOTqSBML_DOT__peg_._1399 and 1613__SBML_DOTqSBML_DOT__peg_._1420 and 1613__SBML_DOTqSBML_DOT__peg_._1568 and 1613__SBML_DOTqSBML_DOT__peg_._1569 and 1613__SBML_DOTqSBML_DOT__peg_._1570 and 1613__SBML_DOTqSBML_DOT__peg_._1579 and 1613__SBML_DOTqSBML_DOT__peg_._1580 and 1613__SBML_DOTqSBML_DOT__peg_._1585 and 1613__SBML_DOTqSBML_DOT__peg_._1587 and 1613__SBML_DOTqSBML_DOT__peg_._1588 and 1613__SBML_DOTqSBML_DOT__peg_._1589 and 1613__SBML_DOTqSBML_DOT__peg_._1593 and 1613__SBML_DOTqSBML_DOT__peg_._1594 and 1613__SBML_DOTqSBML_DOT__peg_._1595 and 1613__SBML_DOTqSBML_DOT__peg_._1596 and 1613__SBML_DOTqSBML_DOT__peg_._1597 and 1613__SBML_DOTqSBML_DOT__peg_._1598 and 1613__SBML_DOTqSBML_DOT__peg_._1600 and 1613__SBML_DOTqSBML_DOT__peg_._1601 and 1613__SBML_DOTqSBML_DOT__peg_._1602 and 1613__SBML_DOTqSBML_DOT__peg_._1603 and 1613__SBML_DOTqSBML_DOT__peg_._1604 and 1613__SBML_DOTqSBML_DOT__peg_._1605 and 1613__SBML_DOTqSBML_DOT__peg_._1606 and 1613__SBML_DOTqSBML_DOT__peg_._1607 and 1613__SBML_DOTqSBML_DOT__peg_._1608 and 1613__SBML_DOTqSBML_DOT__peg_._1609 and 1613__SBML_DOTqSBML_DOT__peg_._1610 and 1613__SBML_DOTqSBML_DOT__peg_._1611 and 1613__SBML_DOTqSBML_DOT__peg_._1612 and 1613__SBML_DOTqSBML_DOT__peg_._1613 and 1613__SBML_DOTqSBML_DOT__peg_._1615 and 1613__SBML_DOTqSBML_DOT__peg_._1616 and 1613__SBML_DOTqSBML_DOT__peg_._197 and 1613__SBML_DOTqSBML_DOT__peg_._1979 and 1613__SBML_DOTqSBML_DOT__peg_._1995 and 1613__SBML_DOTqSBML_DOT__peg_._215 and 1613__SBML_DOTqSBML_DOT__peg_._232 and 1613__SBML_DOTqSBML_DOT__peg_._237 and 1613__SBML_DOTqSBML_DOT__peg_._269 and 1613__SBML_DOTqSBML_DOT__peg_._271 and 1613__SBML_DOTqSBML_DOT__peg_._279 and 1613__SBML_DOTqSBML_DOT__peg_._281 and 1613__SBML_DOTqSBML_DOT__peg_._487 and 1613__SBML_DOTqSBML_DOT__peg_._500 and 1613__SBML_DOTqSBML_DOT__peg_._524 and 1613__SBML_DOTqSBML_DOT__peg_._591 and 1613__SBML_DOTqSBML_DOT__peg_._622 and 1613__SBML_DOTqSBML_DOT__peg_._624 and 1613__SBML_DOTqSBML_DOT__peg_._7 and 1613__SBML_DOTqSBML_DOT__peg_._731 and 1613__SBML_DOTqSBML_DOT__peg_._74 and 1613__SBML_DOTqSBML_DOT__peg_._76 and 1613__SBML_DOTqSBML_DOT__peg_._78 and 1613__SBML_DOTqSBML_DOT__peg_._870 and 1613__SBML_DOTqSBML_DOT__peg_._871 and 1613__SBML_DOTqSBML_DOT__peg_._874 and 1613__SBML_DOTqSBML_DOT__peg_._881 and 1613__SBML_DOTqSBML_DOT__peg_._882 and 1613__SBML_DOTqSBML_DOT__peg_._9 | -
isohexadecanoyl-Diacylglycerol kinase | ATP + 1,2-Diisohexadecanoyl-sn-glycerol <-> ADP + 1,2-diisohexadecanoyl-sn-glycerol 3-phosphate | cytosol | 2.7.1.107 | 1613__SBML_DOTqSBML_DOT__peg_._878 | -
isohexadecanoyl-phosphatidate cytidylyltransferase | CTP + 1,2-diisohexadecanoyl-sn-glycerol 3-phosphate <-> PPi + H+ + CDP-1,2-diisohexadecanoylglycerol | cytosol | 2.7.7.41 | 1613__SBML_DOTqSBML_DOT__peg_._736 | -
palmitoyl-lipoteichoic acid synthesis (n=24), unlinked, D-alanine substituted | 24 ATP + 24 D-Alanine + Palmitoyllipoteichoic acid (n=24), linked, unsubstituted -> 24 PPi + 24 AMP + 48 H+ + Palmitoyllipoteichoic acid (n=24), linked, D-alanine substituted | cytosol | - | 1613__SBML_DOTqSBML_DOT__peg_._67 | -
isohexadecanoyl-lipoteichoic acid synthesis (n=24), unlinked, D-alanine substituted | 24 ATP + 24 D-Alanine + Isohexadecanoyllipoteichoic acid (n=24), linked, unsubstituted -> 24 PPi + 24 AMP + 48 H+ + Isohexadecanoyllipoteichoic acid (n=24), linked, D-alanine substituted | cytosol | - | 1613__SBML_DOTqSBML_DOT__peg_._67 | -
Maltodextrin glucosidase (dextrin) | 5 H2O + Dextrin -> 6 D-Glucose | cytosol | - | 1613__SBML_DOTqSBML_DOT__peg_._759 | -
anteisopentadecanoyl-lipoteichoic acid synthesis (n=24), linked, glucose substituted | 24 UDP-glucose + Anteisopentadecanoyllipoteichoic acid (n=24), linked, unsubstituted <-> 24 UDP + Anteisopentadecanoyllipoteichoic acid (n=24), linked, glucose substituted | cytosol | 2.4.1.52 | 1613__SBML_DOTqSBML_DOT__peg_._56 or 1613__SBML_DOTqSBML_DOT__peg_._57 | -
UDPglucosamine 4-epimerase | UDP-glucosamine <-> UDP-galactosamine | cytosol | 5.1.3.16 | 1613__SBML_DOTqSBML_DOT__peg_._310 | -
ATP:erythritol 4-phosphotransferase | ATP + Phycite <-> ADP + D-Erythritol 4-phosphate | cytosol | 2.7.1.27 | 1613__SBML_DOTqSBML_DOT__peg_._1178 | -
3-Oxooctodecanoyl-ACP:malonyl-[acyl-carrier-protein] C-acyltransferase (decarboxylating) | hexadecanoyl-acp + Malonyl-acyl-carrierprotein- -> CO2 + ACP + 3-Oxooctodecanoyl-ACP | cytosol | 2.3.1.0 | 1613__SBML_DOTqSBML_DOT__peg_._326 and 1613__SBML_DOTqSBML_DOT__peg_._330 | -
rxn04132 | H2O + 5-Hydroxyisourate -> CO2 + H+ + (R)-Allantoin | cytosol | - | - | -
L-Lactate dehydrogenase (menaquinone) | L-Lactate + Menaquinone 8 -> Pyruvate + Menaquinol 8 | cytosol | 1.1.2.3 | 1613__SBML_DOTqSBML_DOT__peg_._367 or 1613__SBML_DOTqSBML_DOT__peg_._599 or 1613__SBML_DOTqSBML_DOT__peg_._845 | -
ATP:viomycin O-phosphotransferase | ATP + Viomycin <-> ADP + H+ + O-Phosphoviomycin | cytosol | 2.7.1.103 | 1613__SBML_DOTqSBML_DOT__peg_._878 | -
anteisopentadecanoyl-Diacylglycerol kinase | ATP + 1,2-Dianteisopentadecanoyl-sn-glycerol <-> ADP + 1,2-dianteisopentadecanoyl-sn-glycerol 3-phosphate | cytosol | 2.7.1.107 | 1613__SBML_DOTqSBML_DOT__peg_._878 | -
anteisopentadecanoyl-phosphatidate cytidylyltransferase | CTP + 1,2-dianteisopentadecanoyl-sn-glycerol 3-phosphate <-> PPi + H+ + CDP-1,2-dianteisopentadecanoylglycerol | cytosol | 2.7.7.41 | 1613__SBML_DOTqSBML_DOT__peg_._736 | -
anteisopentadecanoyl-lipoteichoic acid synthesis (n=24), unlinked, D-alanine substituted | 24 ATP + 24 D-Alanine + Anteisopentadecanoyllipoteichoic acid (n=24), linked, unsubstituted -> 24 PPi + 24 AMP + 47 H+ + Anteisopentadecanoyllipoteichoic acid (n=24), linked, D-alanine substituted | cytosol | - | 1613__SBML_DOTqSBML_DOT__peg_._67 | -
ATP:protein-L-histidine N(pi)-phosphotransferase | ATP + Protein histidine <-> ADP + H+ + Protein N-pros-phosphohistidine | cytosol | 2.7.13.1 | 1613__SBML_DOTqSBML_DOT__peg_._556 | -
L-Serine hydro-lyase (adding homocysteine) | L-Serine + Selenohomocysteine <-> H2O + Selenocystathionine | cytosol | 4.2.1.22 | 1613__SBML_DOTqSBML_DOT__peg_._1016 | -
isotetradecanoyl-lipoteichoic acid synthesis (n=24), linked, glucose substituted | 24 UDP-glucose + Isotetradecanoyllipoteichoic acid (n=24), linked, unsubstituted <-> 24 UDP + Isotetradecanoyllipoteichoic acid (n=24), linked, glucose substituted | cytosol | 2.4.1.52 | 1613__SBML_DOTqSBML_DOT__peg_._56 or 1613__SBML_DOTqSBML_DOT__peg_._57 | -
rxn06750 | CMP-N-acetylneuraminate + GM2 <-> CMP + H+ + GD2 | cytosol | 2.4.99.8 | 1613__SBML_DOTqSBML_DOT__peg_._1323 | -
Nitrous-oxide:(acceptor) oxidoreductase (NO-forming) | Quinol + 2 NO <-> H2O + Chinone + Nitrous oxide | cytosol | 1.7.99.7 | 1613__SBML_DOTqSBML_DOT__peg_._1765 | -
4-methyl-trans-pent-2-enoyl-ACP:NAD+ oxidoreductase (A-specific) | NADH + H+ + 4-methyl-trans-pent-2-enoyl-ACP -> NAD + 4-methyl-pentanoyl-ACP | cytosol | 1.3.1.0 | 1613__SBML_DOTqSBML_DOT__peg_._336 | -
4-methyl-pentanoyl-ACP:malonyl-[acyl-carrier-protein] C-acyltransferase (decarboxylating) | Malonyl-acyl-carrierprotein- + 4-methyl-pentanoyl-ACP -> CO2 + ACP + 6-methyl-3-oxo-heptanoyl-ACP | cytosol | 2.3.1.0 | 1613__SBML_DOTqSBML_DOT__peg_._326 and 1613__SBML_DOTqSBML_DOT__peg_._330 | -
12-methyl-trans-tridec-2-enoyl-ACP:NAD+ oxidoreductase (A-specific) | NADH + H+ + 12-methyl-trans-tridec-2-enoyl-ACP -> NAD + 12-methyl-tridecanoyl-ACP | cytosol | 1.3.1.0 | 1613__SBML_DOTqSBML_DOT__peg_._336 | -
12-methyl-tridecanoyl-ACP:malonyl-[acyl-carrier-protein] C-acyltransferase (decarboxylating) | Malonyl-acyl-carrierprotein- + 12-methyl-tridecanoyl-ACP -> CO2 + ACP + 14-methyl-3-oxo-pentadecanoyl-ACP | cytosol | 2.3.1.0 | 1613__SBML_DOTqSBML_DOT__peg_._326 and 1613__SBML_DOTqSBML_DOT__peg_._330 | -
[Protein]-L-serine epimerase | Protein serine <-> [Protein]-D-serine | cytosol | 5.1.1.16 | 1613__SBML_DOTqSBML_DOT__peg_._534 | -
CMP-N-acetylneuraminate:alpha-N-acetylneuraminyl-2,3-beta-D-galactoside alpha-2,8-N-acetylneuraminyltransferase | CMP-N-acetylneuraminate + alpha-N-Acetylneuraminyl-2,3-beta-D-galactosyl-R <-> CMP + H+ + alpha-N-Acetylneuraminyl-2,8-alpha-N-acetylneuraminyl-2,3-beta-D- galactosyl-R | cytosol | 2.4.99.8 | 1613__SBML_DOTqSBML_DOT__peg_._1323 | -
isohexadecanoyl-lipoteichoic acid synthesis (n=24), linked, glucose substituted | 24 UDP-glucose + Isohexadecanoyllipoteichoic acid (n=24), linked, unsubstituted <-> 24 UDP + Isohexadecanoyllipoteichoic acid (n=24), linked, glucose substituted | cytosol | 2.4.1.52 | 1613__SBML_DOTqSBML_DOT__peg_._56 or 1613__SBML_DOTqSBML_DOT__peg_._57 | -
Lysolecithin 2,3-acylmutase | 3-Lysolecithin <-> 2-Lysolecithin | cytosol | 5.4.1.1 | 1613__SBML_DOTqSBML_DOT__peg_._400 | -
3-Hydroxy-2-methylpropanoate:NAD+ oxidoreductase | NAD + 3-Hydroxyisobutyrate <-> NADH + H+ + 3-Oxo-2-methylpropanoate | cytosol | 1.1.1.31 | 1613__SBML_DOTqSBML_DOT__peg_._1043 | -
Dihydrolipoamide:NAD+ oxidoreductase | NAD + Dihydrolipoamide <-> NADH + H+ + Lipoamide | cytosol | 1.8.1.4 | 1613__SBML_DOTqSBML_DOT__peg_._1196 | -
diacylglycerol kinase (n-C12:0) | ATP + 1,2-Diacyl-sn-glycerol didodecanoyl <-> ADP + 1,2-didodecanoyl-sn-glycerol 3-phosphate | cytosol | 2.7.1.107 | 1613__SBML_DOTqSBML_DOT__peg_._878 | -
CDP-diacylglycerol synthetase (n-C12:0) | CTP + 1,2-didodecanoyl-sn-glycerol 3-phosphate <-> PPi + H+ + CDP-1,2-didodecanoylglycerol | cytosol | 2.7.7.41 | 1613__SBML_DOTqSBML_DOT__peg_._736 | -
8-methyl-trans-non-2-enoyl-ACP:NAD+ oxidoreductase (A-specific) | NADH + H+ + 8-methyl-trans-non-2-enoyl-ACP -> NAD + 8-methyl-nonanoyl-ACP | cytosol | 1.3.1.0 | 1613__SBML_DOTqSBML_DOT__peg_._336 | -
8-methyl-nonanoyl-ACP:malonyl-[acyl-carrier-protein] C-acyltransferase (decarboxylating) | Malonyl-acyl-carrierprotein- + 8-methyl-nonanoyl-ACP -> CO2 + ACP + 10-methyl-3-oxo-undecanoyl-ACP | cytosol | 2.3.1.0 | 1613__SBML_DOTqSBML_DOT__peg_._326 and 1613__SBML_DOTqSBML_DOT__peg_._330 | -
Undecaprenyl-diphospho-N-acetylmuramoyl-(N-acetylglucosamine)- | ATP + NH3 + Undecaprenyl-diphospho-N-acetylmuramoyl--N-acetylglucosamine-L-ala-D-glu-meso-2-6-diaminopimeloyl-D-ala-D-ala -> ADP + Phosphate + H+ + Undecaprenyl-diphospho-N-acetylmuramoyl-(N-acetylglucosamine)-L-alanyl-D-glutaminyl-meso-2,6-diaminopimeloyl-D-alanyl-D-alanine | cytosol | 6.3.1.2 | 1613__SBML_DOTqSBML_DOT__peg_._1338 | -
adenylate kinase (Inorganic triphosphate) | AMP + Triphosphate <-> ADP + PPi | cytosol | - | 1613__SBML_DOTqSBML_DOT__peg_._1591 | -
rxn04133 | H2O + 5-Hydroxyisourate -> CO2 + H+ + Allantoin | cytosol | - | - | -
Nomega,Nomega'-dimethyl-L-arginine dimethylamidohydrolase | H2O + NG,NG-Dimethyl-L-arginine -> Citrulline + (CH3)2NH | cytosol | 3.5.3.18 | 1613__SBML_DOTqSBML_DOT__peg_._1534 or 1613__SBML_DOTqSBML_DOT__peg_._1535 | -
Acetamide amidohydrolase | H2O + Acetamide -> NH3 + Acetate | cytosol | 3.5.1.4 | 1613__SBML_DOTqSBML_DOT__peg_._357 | -
hydrogen peroxide reductase (thioredoxin) | H2O2 + trdrd -> 2 H2O + trdox | cytosol | 1.11.1.- | Thioredoxin or Thioredoxin or Thioredoxin | -
trans-Octodec-2-enoyl-ACP:NAD+ oxidoreductase (A-specific) | NADH + H+ + trans-Octodec-2-enoyl-ACP -> NAD + Octodecanoyl-ACP | cytosol | 1.3.1.0 | 1613__SBML_DOTqSBML_DOT__peg_._336 | -
isotetradecanoyl-Diacylglycerol kinase | ATP + 1,2-Diisotetradecanoyl-sn-glycerol <-> ADP + 1,2-diisotetradecanoyl-sn-glycerol 3-phosphate | cytosol | 2.7.1.107 | 1613__SBML_DOTqSBML_DOT__peg_._878 | -
isotetradecanoyl-phosphatidate cytidylyltransferase | CTP + 1,2-diisotetradecanoyl-sn-glycerol 3-phosphate <-> PPi + H+ + CDP-1,2-diisotetradecanoylglycerol | cytosol | 2.7.7.41 | 1613__SBML_DOTqSBML_DOT__peg_._736 | -
rxn06759 | CMP-N-acetylneuraminate + GM1 <-> CMP + H+ + GD1b | cytosol | 2.4.99.8 | 1613__SBML_DOTqSBML_DOT__peg_._1323 | -
S-Alkyl-L-cysteine S-oxide alkyl-sulfenate-lyase | S-Alkyl-L-cysteine S-oxide <-> Dehydroalanine + Alkyl sulfenate | cytosol | 4.4.1.4 | 1613__SBML_DOTqSBML_DOT__peg_._854 | -
diacylglycerol kinase (n-C14:0) | ATP + 1,2-Diacyl-sn-glycerol ditetradecanoyl <-> ADP + 1,2-ditetradecanoyl-sn-glycerol 3-phosphate | cytosol | 2.7.1.107 | 1613__SBML_DOTqSBML_DOT__peg_._878 | -
CDP-diacylglycerol synthetase (n-C14:0) | CTP + 1,2-ditetradecanoyl-sn-glycerol 3-phosphate <-> PPi + H+ + CDP-1,2-ditetradecanoylglycerol | cytosol | 2.7.7.41 | 1613__SBML_DOTqSBML_DOT__peg_._736 | -
2-dehydropantoate formaldehyde-lyase (3-methyl-2-oxobutanoate-forming) | 2-Dehydropantoate <-> Formaldehyde + 3-Methyl-2-oxobutanoate | cytosol | 2.1.2.11, 4.1.2.12 | 1613__SBML_DOTqSBML_DOT__peg_._130 | -
formaldehyde:NAD+ oxidoreductase (mycothiol-formylating) | NAD + Formaldehyde + Mycothiol <-> NADH + H+ + S-Formylmycothiol | cytosol | 1.2.1.-, 1.2.1.66 | 1613__SBML_DOTqSBML_DOT__peg_._903 | -
diacylglycerol kinase (n-C16:1) | ATP + 1,2-Diacyl-sn-glycerol dihexadec-9-enoyl <-> ADP + 1,2-dihexadec-9-enoyl-sn-glycerol 3-phosphate | cytosol | 2.7.1.107 | 1613__SBML_DOTqSBML_DOT__peg_._878 | -
CDP-diacylglycerol synthetase (n-C16:1) | CTP + 1,2-dihexadec-9-enoyl-sn-glycerol 3-phosphate <-> PPi + H+ + CDP-1,2-dihexadec-9-enoylglycerol | cytosol | 2.7.7.41 | 1613__SBML_DOTqSBML_DOT__peg_._736 | -
CDP-glycerol:poly(glycerophosphate) glycerophosphotransferase | 45 CDPglycerol + N-Acetyl-beta-D-mannosaminyl-1,4-N-acetyl-D- glucosaminyldiphosphoundecaprenol -> 45 CMP + 45 H+ + Prenol-45n teichoic acid | cytosol | 2.7.8.12 | - | -
Poly(glycerol-phosphate) alpha-glucosyltransferase | 45 UDP-glucose + Prenol-45n teichoic acid <-> 45 UDP + Prenol-45n teichoic acid-glucose substituted | cytosol | 2.4.1.52 | 1613__SBML_DOTqSBML_DOT__peg_._56 or 1613__SBML_DOTqSBML_DOT__peg_._57 | -
D-alanine-poly(phosphoribitol) ligase | 45 ATP + 45 D-Alanine + Prenol-45n teichoic acid -> 45 PPi + 45 AMP + 90 H+ + Prenol-45n teichoic acid-alanine substituted | cytosol | 6.1.1.13 | 1613__SBML_DOTqSBML_DOT__peg_._67 and 1613__SBML_DOTqSBML_DOT__peg_._69 and 1613__SBML_DOTqSBML_DOT__peg_._70 | -
TECA4S | H2O + 30 UDP-glucose + 30 UDP-N-acetyl-D-galactosamine -> 30 UDP + 30 H+ + 30 UMP + tcam | cytosol | - | - | -
Lysophospholipase L2 (2-acylglycerophosphoethanolamine, n-C18:0) | H+ + Glycerophosphoethanolamine + ocdca -> H2O + 2-Acyl-sn-glycero-3-phosphoethanolamine (n-C18:0) | cytosol | 3.1.1.5 | - | -
Phospholipase A1 (phosphatidylethanolamine, n-C18:0) (periplasm) | H+ + ocdca + 2-Acyl-sn-glycero-3-phosphoethanolamine (n-C18:0) -> H2O + phosphatidylethanolamine dioctadecanoyl | cytosol | 3.1.1.32 | - | -
Adenosine 3',5'-bisphosphate 3'-phosphohydrolase | H2O + Adenosine 3-5-bisphosphate -> Phosphate + AMP | cytosol | 3.1.3.7 | - | -
2-octaprenyl-6-methoxyphenol hydroxylase | O2 + 2-Octaprenyl-6-methoxyphenol -> H2O + 2-Octaprenyl-6-methoxy-1,4-benzoquinone | cytosol | - | - | -
(S)-2-methylbutanoyl-CoA:oxygen 2,3-oxidoreductase | 2 H2O + 2 Tiglyl-CoA -> O2 + 2 2-Methylbutyryl-CoA | cytosol | 1.3.99.2 | - | -
isoheptadecanoyl-UDP-glucosyltransferase (monoglucosyl) | UDP-glucose + 1,2-Diisoheptadecanoyl-sn-glycerol -> UDP + Monoglucosyl-1,2 diisoheptadecanoylglycerol | cytosol | - | - | -
isoheptadecanoyl-UDP-glucosyltransferase (diglucosyl) | UDP-glucose + Monoglucosyl-1,2 diisoheptadecanoylglycerol -> UDP + Diglucosyl-1,2 diisoheptadecanoylglycerol | cytosol | - | - | -
isoheptadecanoyl-lipoteichoic acid synthesis (n=24), linked, unsubstituted | 24 CDPglycerol + Diglucosyl-1,2 diisoheptadecanoylglycerol -> 24 CMP + 24 H+ + Isoheptadecanoyllipoteichoic acid (n=24), linked, unsubstituted | cytosol | 2.7.8.12 | - | -
isoheptadecanoyl-lipoteichoic acid synthesis (n=24), linked, glucose substituted | 24 UDP-glucose + Isoheptadecanoyllipoteichoic acid (n=24), linked, unsubstituted <-> 24 UDP + Isoheptadecanoyllipoteichoic acid (n=24), linked, glucose substituted | cytosol | 2.4.1.52 | 1613__SBML_DOTqSBML_DOT__peg_._56 or 1613__SBML_DOTqSBML_DOT__peg_._57 | -
isoheptadecanoyl-lipoteichoic acid synthesis (n=24), unlinked, D-alanine substituted | 24 ATP + 24 D-Alanine + Isoheptadecanoyllipoteichoic acid (n=24), linked, unsubstituted -> 24 PPi + 24 AMP + 48 H+ + Isoheptadecanoyllipoteichoic acid (n=24), linked, D-alanine substituted | cytosol | - | 1613__SBML_DOTqSBML_DOT__peg_._67 | -
isoheptadecanoyl-lipoteichoic acid synthesis (n=24), linked, N-acetylglucosamine substituted | 24 UDP-N-acetylglucosamine + Isoheptadecanoyllipoteichoic acid (n=24), linked, unsubstituted -> 24 UDP + Isoheptadecanoyllipoteichoic acid (n=24), linked, N-acetyl-D-glucosamine | cytosol | 2.7.8.- | - | -
2-octaprenylphenol hydroxylase | O2 + 2 2-Octaprenylphenol -> 2 2-Octaprenyl-6-hydroxyphenol | cytosol | - | - | -
stearoyl-UDP-glucosyltransferase (monoglucosyl) | UDP-glucose + 1,2-Diacyl-sn-glycerol dioctadecanoyl -> UDP + Monoglucosyl-1,2 distearoylglycerol | cytosol | - | - | -
stearoyl-UDP-glucosyltransferase (diglucosyl) | UDP-glucose + Monoglucosyl-1,2 distearoylglycerol -> UDP + Diglucosyl-1,2 distearoylglycerol | cytosol | - | - | -
stearoyl-lipoteichoic acid synthesis (n=24), linked, unsubstituted | 24 CDPglycerol + Diglucosyl-1,2 distearoylglycerol -> 24 CMP + 24 H+ + Stearoyllipoteichoic acid (n=24), linked, unsubstituted | cytosol | 2.7.8.12 | - | -
stearoyl-lipoteichoic acid synthesis (n=24), linked, glucose substituted | 24 UDP-glucose + Stearoyllipoteichoic acid (n=24), linked, unsubstituted <-> 24 UDP + Stearoyllipoteichoic acid (n=24), linked, glucose substituted | cytosol | 2.4.1.52 | 1613__SBML_DOTqSBML_DOT__peg_._56 or 1613__SBML_DOTqSBML_DOT__peg_._57 | -
stearoyl-lipoteichoic acid synthesis (n=24), unlinked, D-alanine substituted | 24 ATP + 24 D-Alanine + Stearoyllipoteichoic acid (n=24), linked, unsubstituted -> 24 PPi + 24 AMP + 48 H+ + Stearoyllipoteichoic acid (n=24), linked, D-alanine substituted | cytosol | - | 1613__SBML_DOTqSBML_DOT__peg_._67 | -
stearoyl-lipoteichoic acid synthesis (n=24), linked, N-acetylglucosamine substituted | 24 UDP-N-acetylglucosamine + Stearoyllipoteichoic acid (n=24), linked, unsubstituted -> 24 UDP + Stearoyllipoteichoic acid (n=24), linked, N-acetyl-D-glucosamine | cytosol | 2.7.8.- | - | -
Lysophospholipase L1 (2-acylglycerophosphoglycerol, n-C18:0) (periplasm) | H+ + ocdca + Glycerophosphoglycerol -> H2O + 1-Acyl-sn-glycero-3-phosphoglycerol octadecanoyl | cytosol | 3.1.1.5 | - | -
Phospholipase A2 (phosphatidylglycerol, n-C18:0) (periplasm) | H+ + ocdca + 1-Acyl-sn-glycero-3-phosphoglycerol octadecanoyl -> H2O + Phosphatidylglycerol dioctadecanoyl | cytosol | 3.1.1.4 | - | -
stearoyl-cardiolipin synthase | 2 Phosphatidylglycerol dioctadecanoyl -> Glycerol + Stearoylcardiolipin (B. subtilis) | cytosol | - | - | -
trans-hexaprenyltranstransferase | Isopentenyldiphosphate + all-trans-Hexaprenyl diphosphate -> PPi + H+ + all-trans-Heptaprenyl diphosphate | cytosol | 2.5.1.-, 2.5.1.30 | - | -
rxn12008 | Isopentenyldiphosphate + all-trans-Heptaprenyl diphosphate -> PPi + H+ + Farnesylfarnesylgeraniol | cytosol | 2.5.1.- | - | -
anteisoheptadecanoyl-UDP-glucosyltransferase (monoglucosyl) | UDP-glucose + 1,2-Dianteisoheptadecanoyl-sn-glycerol -> UDP + Monoglucosyl-1,2 dianteisoheptadecanoylglycerol | cytosol | - | - | -
anteisoheptadecanoyl-UDP-glucosyltransferase (diglucosyl) | UDP-glucose + Monoglucosyl-1,2 dianteisoheptadecanoylglycerol -> UDP + Diglucosyl-1,2 dianteisoheptadecanoylglycerol | cytosol | - | - | -
anteisoheptadecanoyl-lipoteichoic acid synthesis (n=24), linked, unsubstituted | 24 CDPglycerol + Diglucosyl-1,2 dianteisoheptadecanoylglycerol -> 24 CMP + 24 H+ + Anteisoheptadecanoyllipoteichoic acid (n=24), linked, unsubstituted | cytosol | 2.7.8.12 | - | -
anteisoheptadecanoyl-lipoteichoic acid synthesis (n=24), linked, glucose substituted | 24 UDP-glucose + Anteisoheptadecanoyllipoteichoic acid (n=24), linked, unsubstituted <-> 24 UDP + Anteisoheptadecanoyllipoteichoic acid (n=24), linked, glucose substituted | cytosol | 2.4.1.52 | 1613__SBML_DOTqSBML_DOT__peg_._56 or 1613__SBML_DOTqSBML_DOT__peg_._57 | -
anteisoheptadecanoyl-lipoteichoic acid synthesis (n=24), unlinked, D-alanine substituted | 24 ATP + 24 D-Alanine + Anteisoheptadecanoyllipoteichoic acid (n=24), linked, unsubstituted -> 24 PPi + 24 AMP + 48 H+ + Anteisoheptadecanoyllipoteichoic acid (n=24), linked, D-alanine substituted | cytosol | - | 1613__SBML_DOTqSBML_DOT__peg_._67 | -
anteisoheptadecanoyl-lipoteichoic acid synthesis (n=24), linked, N-acetylglucosamine substituted | 24 UDP-N-acetylglucosamine + Anteisoheptadecanoyllipoteichoic acid (n=24), linked, unsubstituted -> 24 UDP + Anteisoheptadecanoyllipoteichoic acid (n=24), linked, N-acetyl-D-glucosamine | cytosol | 2.7.8.- | - | -
L-Serine hydro-lyase (adding homocysteine) | L-Serine + Homocysteine <-> H2O + Cystathionine | cytosol | 4.2.1.22 | 1613__SBML_DOTqSBML_DOT__peg_._1016 or 1613__SBML_DOTqSBML_DOT__peg_._1016 | -
Cystathionine L-homocysteine-lyase (deaminating) | H2O + Cystathionine -> NH3 + Pyruvate + Homocysteine | cytosol | 4.4.1.8 | 1613__SBML_DOTqSBML_DOT__peg_._854 | -
biotin-carboxyl-carrier-protein:carbon-dioxide ligase (ADP-forming) | ATP + H2CO3 + Holo-[carboxylase] <-> ADP + Phosphate + H+ + Carboxybiotin-carboxyl-carrier protein | cytosol | 6.3.4.14 | (1613__SBML_DOTqSBML_DOT__peg_._1726 or 1613__SBML_DOTqSBML_DOT__peg_._331) and (1613__SBML_DOTqSBML_DOT__peg_._1727 or 1613__SBML_DOTqSBML_DOT__peg_._333) and 1613__SBML_DOTqSBML_DOT__peg_._338 | -
Acetyl-CoA:carbon-dioxide ligase (ADP-forming) | Acetyl-CoA + Carboxybiotin-carboxyl-carrier protein -> Malonyl-CoA + Holo-[carboxylase] | cytosol | 6.4.1.2 | 1613__SBML_DOTqSBML_DOT__peg_._334 and 1613__SBML_DOTqSBML_DOT__peg_._335 | -
S-Adenosyl-L-methionine:unsaturated-phospholipid methyltransferase (methenylating) | S-Adenosyl-L-methionine + Phospholipid olefinic fatty acid <-> S-Adenosyl-homocysteine + H+ + Phospholipid methylene fatty acid | cytosol | 2.1.1.16 | 1613__SBML_DOTqSBML_DOT__peg_._1128 | -
S-adenosylmethione:2-demthylmenaquinone methyltransferase (menaquinone 7) | S-Adenosyl-homocysteine + H+ + Menaquinone 7 -> S-Adenosyl-L-methionine + 2dmmq7 | cytosol | - | - | -
1,4-dihydroxy-2-naphthoate octaprenyltransferase | NADH + CO2 + PPi + H+ + 2dmmq7 -> NAD + 1-4-Dihydroxy-2-naphthoate + all-trans-Heptaprenyl diphosphate | cytosol | - | - | -